One subsystem of AGORA2 Staphylococcus aureus M1277, a genome-scale metabolic model of Staphylococcus aureus M1277, version 2.01: 8 reactions and 8 genes.

1. 4-hydroxy-tetrahydrodipicolinate synthase
   L-Aspartate 4-semialdehyde + Pyruvate <=> 4-hydroxy-tetrahydrodipicolinate + Water + proton  (cytosol)
   Genes: 1158483.3.850.peg

2. 4-hydroxy-tetrahydrodipicolinate reductase
   4-hydroxy-tetrahydrodipicolinate + proton + Nicotinamide adenine dinucleotide - reduced <=> Water + Nicotinamide adenine dinucleotide + 2,3,4,5-Tetrahydrodipicolinate  (cytosol)
   Genes: 1158483.3.851.peg

3. L,L-diaminopimelate aminotransferase (irreversible)
   L-glutamate + Water + proton + 2,3,4,5-Tetrahydrodipicolinate => LL-2,6-Diaminoheptanedioate + 2-Oxoglutarate  (cytosol)
   Genes: 1158483.3.852.peg

4. diaminopimelate epimerase, EC 5.1.1.7
   LL-2,6-Diaminoheptanedioate <=> meso-2,6-Diaminoheptanedioate  (cytosol)
   Genes: U7K_RS08315

5. diaminopimelate decarboxylase, EC 4.1.1.20
   meso-2,6-Diaminoheptanedioate + proton => Carbon dioxide + L-lysine  (cytosol)
   Genes: 1158483.3.1136_21.peg

6. lysine decarboxylase, EC 4.1.1.18
   proton + L-lysine => 1,5-Diaminopentane + Carbon dioxide  (cytosol)
   Genes: U7K_RS17175

7. Acetyl-L,L-diaminopimelate aminotransferase, EC 2.6.1.-
   2-Oxoglutarate + N6-Acetyl-LL-2,6-diaminoheptanedioate <=> N Acetyl L 2 amino 6 oxopimelate + L-glutamate  (cytosol)
   Genes: 1158483.3.853.peg

8. N-acetyl-L,L-diaminopimelate deacetylase irreversible
   Water + N6-Acetyl-LL-2,6-diaminoheptanedioate => LL-2,6-Diaminoheptanedioate + Acetate  (cytosol)
   Genes: 1158483.3.854_18.peg

Subsystem: Lysine metabolism